Rubrobacter xylanophilus DSM 9941 (ModelSEED/ProjectNotebooks), a genome-scale metabolic model of Rubrobacter xylanophilus DSM 9941: subsystems with one or two reactions
The model file names no subsystems; reactions are grouped by the subsystem or pathway that their identifiers have in BiGG, VMH, KEGG or MetaCyc, so a group may be only a fragment of its pathway.

1. ATP:lipoate adenylyltransferase, EC 2.7.7.63
   H+ + ATP + Lipoate ⇌ PPi + Lipoyl-AMP  (cytosol)
   Genes: peg_55 or peg_877
Subsystem: Lipoic acid metabolism

1. 6-Amino-2-oxohexanoate cyclation
   2-Oxo-6-aminocaproate → H+ + delta1-Piperideine-2-carboxylate + H2O  (cytosol)
   Genes: none (spontaneous)
2. Butanoyl-CoA:(acceptor) 2,3-oxidoreductase, EC 1.3.1.44, 1.3.8.1
   H+ + NADH + Crotonyl-CoA → Butyryl-CoA + NAD  (cytosol)
   Genes: peg_2183
Subsystem: Lysine degradation

1. Acetoin dehydrogenase, EC 2.3.1.190
   CoA + NAD + ACTN ⇌ H+ + Acetaldehyde + Acetyl-CoA + NADH  (cytosol)
   Genes: peg_2218 and peg_2667
Subsystem: acetoin degradation

1. Biotin:CoA ligase (AMP-forming), EC 6.2.1.11, 6.3.4.10, 6.3.4.11
   PPi + Biotinyl-5-AMP → H+ + ATP + BIOT  (cytosol)
   Genes: peg_2273
Subsystem: Biotin metabolism

1. L-Aspartate-4-semialdehyde hydro-lyase (adding pyruvate and, EC 4.2.1.52
   Pyruvate + L-Aspartate4-semialdehyde → H+ + Dihydrodipicolinate + 2 H2O  (cytosol)
   Genes: peg_299 or peg_1982 or peg_90
Subsystem: L-lysine biosynthesis I

1. UDP-N-acetylglucosamine:undecaprenylphosphate N-acetylglucosamine -1-phosphate transferase, EC 2.7.8.33
   Undecaprenylphosphate + UDP-N-acetylglucosamine ⇌ UMP + Undecaprenyl diphospho N-acetyl-glucosamine  (cytosol)
   Genes: INITIAL
Subsystem: enterobacterial common antigen biosynthesis

1. D-Fructose 6-phosphate:D-glyceraldehyde-3-phosphate glycolaldehyde, EC 2.2.1.1
   Glyceraldehyde3-phosphate + D-fructose-6-phosphate ⇌ D-Erythrose4-phosphate + D-Xylulose5-phosphate  (cytosol)
   Genes: peg_47
2. Sedoheptulose 1,7-bisphosphate D-glyceraldehyde-3-phosphate-lyase, EC 4.1.2.-, 4.1.2.13
   Sedoheptulose 1,7-bisphosphate ⇌ D-Erythrose4-phosphate + Glycerone-phosphate  (cytosol)
   Genes: peg_2210
Subsystem: Carbon fixation in photosynthetic organisms

1. 2-Aminoadipate 6-semialdehyde, EC 1.4.1.18
   2-Aminoadipate 6-semialdehyde → H+ + delta1-Piperideine-6-L-carboxylate + H2O  (cytosol)
   Genes: none (spontaneous)
Subsystem: Tropane, piperidine and pyridine alkaloid biosynthesis

1. Farnesyl diphosphate:Isopentenyl diphosphate farnesyl transferase, EC 2.5.1.-
   Isopentenyldiphosphate + Farnesyldiphosphate → PPi + trans,trans,cis-Geranylgeranyl diphosphate  (cytosol)
   Genes: peg_1289
Subsystem: rubber biosynthesis

1. (S)-3-Hydroxy-3-methylglutaryl-CoA acetoacetate-lyase, EC 4.1.3.4
   HMG-CoA ⇌ Acetoacetate + Acetyl-CoA  (cytosol)
   Genes: peg_1549
2. (R)-3-Hydroxybutanoate:NAD+ oxidoreductase, EC 1.1.1.30
   (R)-3-Hydroxybutanoate + NAD ⇌ H+ + Acetoacetate + NADH  (cytosol)
   Genes: peg_1992
Subsystem: Synthesis and degradation of ketone bodies

1. Choline sulfate sulfohydrolase, EC 3.1.6.6
   Choline sulfate + H2O → H+ + Sulfate + Choline  (cytosol)
   Genes: peg_2719 or peg_1866
Subsystem: choline-O-sulfate degradation

1. FMNH2-dependent monooxygenase (methanesulfonate), EC 1.14.14.34
   flavin_mononucleotide reduced_C17H22N4O9P + O2 + methanesulfonate → FMN + Formaldehyde + H2O + Sulfite  (cytosol)
   Genes: peg_1620
2. adenosine 3',5'-bisphosphate,sulfite:oxidized-thioredoxin oxidoreductase, EC 1.8.4.8
   3-phosphoadenylylsulfate + trdrd → Adenosine 3-5-bisphosphate + trdox + Sulfite  (cytosol)
   Genes: peg_881
Subsystem: Sulfur metabolism

1. Acetoacetate:CoA ligase (AMP-forming), EC 6.2.1.16
   H+ + Acetoacetate + ATP + CoA → PPi + Acetoacetyl-CoA + AMP  (cytosol)
   Genes: peg_2049 or peg_1436
2. (R)-Malate:NAD+ oxidoreductase (decarboxylating), EC 1.1.1.83
   D-Malate + NAD → Pyruvate + NADH + CO2  (cytosol)
   Genes: peg_1085
Subsystem: Butanoate metabolism

1. Phosphoenolpyruvate:glycerone phosphotransferase, EC 2.7.1.121
   Glycerone + Phosphoenolpyruvate ⇌ Pyruvate + Glycerone-phosphate  (cytosol)
   Genes: peg_980 or peg_976 or peg_979
Subsystem: glycerol degradation V

1. L-Tyrosine carboxy-lyase, EC 4.1.1.25, 4.1.1.28
   H+ + L-Tyrosine → Tyramine + CO2  (cytosol)
   Genes: peg_952
2. 5-carboxymethyl-2-hydroxymuconic-semialdehyde:NAD+ oxidoreductase, EC 1.1.1.312, 1.2.1.45, 1.2.1.60
   5-Carboxymethyl-2-hydroxymuconic semialdehyde + H2O + NAD ⇌ 2 H+ + 5-Carboxymethyl-2-hydroxymuconate + NADH  (cytosol)
   Genes: peg_949
Subsystem: Tyrosine metabolism

1. Acetyl-CoA:orthophosphate acetyltransferase, EC 2.3.1.8
   H+ + Acetyl-CoA + Phosphate ⇌ Acetylphosphate + CoA  (cytosol)
   Genes: peg_1179
Subsystem: Taurine and hypotaurine metabolism

1. molybdate transport via ABC system, EC 3.6.3.29, 3.A.1.8.-
   ATP [cytosol] + Molybdate [extracellular space] + H2O [cytosol] → H+ [cytosol] + Molybdate [cytosol] + ADP [cytosol] + Phosphate [cytosol]
   Genes: peg_2313 and peg_2312
Subsystem: molybdenum cofactor biosynthesis

1. glutathione hydralase (periplasmic), EC 2.3.2.2, 3.4.19.13
   GSH + H2O ⇌ Cys-Gly + L-Glutamate  (cytosol)
   Genes: peg_1161 or peg_269
2. membrane alanyl aminopeptidase, EC 3.4.11.1, 3.4.11.2, 3.4.11.23
   Cys-Gly + H2O ⇌ L-Cysteine + Glycine  (cytosol)
   Genes: peg_1033 or peg_1885
Subsystem: Glutathione metabolism

1. UDP-N-acetyl-D-mannosamine:N-acetyl-beta-D-, EC 2.4.1.187
   UDP-N-acetyl-D-mannosamine + Undecaprenyl diphospho N-acetyl-glucosamine ⇌ UDP + N-Acetyl-beta-D-mannosaminyl-1,4-N-acetyl-D- glucosaminyldiphosphoundecaprenol  (cytosol)
   Genes: peg_2349
Subsystem: poly(ribitol phosphate) wall teichoic acid biosynthesis I (B. subtilis)

1. (5-Glutamyl)-peptide:amino-acid 5-glutamyltransferase, EC 2.3.2.2
   L-3-Cyanoalanine + L-Glutamate ⇌ H2O + gamma-Glutamyl-beta-cyanoalanine  (cytosol)
   Genes: peg_1161 or peg_269
Subsystem: Cyanoamino acid metabolism

1. ATP:D-tagatose-6-phosphate 1-phosphotransferase, EC 2.7.1.11, 2.7.1.144, 2.7.1.56
   ATP + D-Tagatose 6-phosphate ⇌ ADP + D-Tagatose 1,6-biphosphate  (cytosol)
   Genes: peg_2007 or peg_1837
2. UDPglucose 4-epimerase, EC 5.1.3.2
   UDP-glucose ⇌ UDP-galactose  (cytosol)
   Genes: peg_860 or peg_52 or peg_2722
Subsystem: Galactose metabolism

1. heptosyltransferase II (LPS core synthesis), EC 2.-.-.-
   ADP-L-glycero-D-manno-heptose + heptosyl-kdo2-lipidA ⇌ ADP + heptosyl-heptosyl-kdo2-lipidA  (cytosol)
   Genes: peg_642
Subsystem: Lipid A-core biosynthesis (E. coli K-12)

1. 4-Nitrophenyl phosphate phosphohydrolase, EC 3.1.3.1, 3.1.3.2, 3.1.3.41
   4-Nitrophenyl phosphate + H2O → H+ + PNP + Phosphate  (cytosol)
   Genes: peg_412
Subsystem: Aminobenzoate degradation

1. NADH dehydrogenase (ubiquinone-8 ), EC 1.6.5.2, 1.6.5.3, 1.6.5.9
   H+ + Ubiquinone-8 + NADH → Ubiquinol-8 + NAD  (cytosol)
   Genes: peg_1022 or peg_1115 or peg_1009
2. succinate dehydrogenase (irreversible), EC 1.3.5.1, 1.3.99.1
   Succinate + Ubiquinone-8 ⇌ Ubiquinol-8 + Fumarate  (cytosol)
   Genes: peg_12 or peg_11 or peg_2741 or peg_1239 or peg_328
Subsystem: aerobic respiration I (cytochrome c)

1. Ammonia:ferredoxin oxidoreductase, EC 1.7.7.1
   6 Oxidizedferredoxin + 2 H2O + NH3 ⇌ 8 H+ + 6 Reducedferredoxin + Nitrite  (cytosol)
   Genes: peg_882
2. carbamate hydro-lyase, EC 3.5.1.110, 4.2.1.104
   2 H+ + Carbamate ⇌ CO2 + NH3  (cytosol)
   Genes: none (spontaneous)
Subsystem: Nitrogen metabolism

1. GGTT, EC 2.5.1.81
   Geranylgeranyl diphosphate + Isopentenyldiphosphate → pendp + PPi  (cytosol)
   Genes: peg_1340 or peg_2403 or peg_1737
Subsystem: ophiobolin F biosynthesis

1. dihydoorotic acid dehydrogenase (quinone8), EC 1.3.3.1, 1.3.5.2
   S-Dihydroorotate + Ubiquinone-8 → Ubiquinol-8 + Orotate  (cytosol)
   Genes: peg_1358
Subsystem: superpathway of histidine, purine, and pyrimidine biosynthesis

1. 1,4-dihydroxy-2-naphthoate octaprenyltransferase, EC 2.5.1.74
   H+ + Farnesylfarnesylgeraniol + 1-4-Dihydroxy-2-naphthoate → PPi + 2-Demethylmenaquinol 8 + CO2  (cytosol)
   Genes: peg_1732
2. GTP 7,8-8,9-dihydrolase, EC 3.5.4.16
   GTP + H2O → H+ + 7,8-Dihydroneopterin 3'-triphosphate + Formate  (cytosol)
   Genes: GAP
Subsystem: superpathway of chorismate metabolism

1. L-Alanine racemase, EC 5.1.1.1
   L-Alanine ⇌ D-Alanine  (cytosol)
   Genes: peg_731
2. D-AlanineD-Alanine ligase (ADP-forming), EC 6.3.2.4
   ATP + 2 D-Alanine → H+ + Ala-Ala + ADP + Phosphate  (cytosol)
   Genes: peg_2036 or peg_2589
Subsystem: D-Alanine metabolism

1. UDPglucose:D-glucose-6-phosphate 1-alpha-D-glucosyltransferase, EC 2.4.1.15
   UDP-glucose + D-glucose-6-phosphate ⇌ Trehalose 6-phosphate + UDP  (cytosol)
   Genes: peg_2609
Subsystem: trehalose biosynthesis I

1. D-Glucose-6-phosphate:NADP+ 1-oxoreductase, EC 1.1.1.363, 1.1.1.49
   NADP + D-glucose-6-phosphate ⇌ H+ + 6-phospho-D-glucono-1-5-lactone + NADPH  (cytosol)
   Genes: peg_49
Subsystem: pentose phosphate pathway (oxidative branch) I

1. acyl-CoA dehydrogenase (hexanoyl-CoA), EC 1.3.1.44
   H+ + (2E)-Hexenoyl-CoA + NADH → Hexanoyl-CoA + NAD  (cytosol)
   Genes: peg_2183
Subsystem: pyruvate fermentation to hexanol (engineered)

1. Superoxide:superoxide oxidoreductase, EC 1.15.1.1
   2 O2- → H2O2 + O2  (cytosol)
   Genes: peg_2558
Subsystem: superoxide radicals degradation

1. fatty-acid--CoA ligase (octadecanoate), EC 6.2.1.3
   H+ + ATP + ocdca + CoA → PPi + AMP + strcoa  (cytosol)
   Genes: peg_1671 or peg_342 or peg_343 or peg_1587 or peg_2046 or peg_2090 or peg_1815 or peg_2160 or peg_326
2. fatty-acid--CoA ligase (tetradecanoate), EC 6.2.1.3
   H+ + ATP + CoA + Myristic acid → PPi + Myristoyl-CoA + AMP  (cytosol)
   Genes: peg_1671 or peg_342 or peg_343 or peg_1587 or peg_2046 or peg_2090 or peg_1815 or peg_2160 or peg_326
Subsystem: long-chain fatty acid activation

1. stearoyl-glycerol-3-phosphate O-acyltransferase, EC 2.3.1.15
   Glycerol-3-phosphate + strcoa → 1-octadecanoyl-sn-glycerol 3-phosphate + CoA  (cytosol)
   Genes: peg_1265 and peg_1865
Subsystem: superpathway of phospholipid biosynthesis I (bacteria)

1. arsenite transporter via uniport
   Arsenite [cytosol] ⇌ Arsenite [extracellular space]
   Genes: peg_961
Subsystem: arsenic detoxification (mammals)

1. Succinate:(acceptor) oxidoreductase, EC 1.3.99.1
   Succinate + FAD ⇌ FADH2 + Fumarate  (cytosol)
   Genes: peg_12 or peg_11 or peg_2741 or peg_1239 or peg_328
Subsystem: Carbon fixation pathways in prokaryotes

1. FMNH2:NAD+ oxidoreductase, EC 1.5.1.-, 1.5.1.29, 1.5.1.39
   H+ + FMN + NADH → flavin_mononucleotide reduced_C17H22N4O9P + NAD  (cytosol)
   Genes: peg_1625
2. FMNH2:NADP+ oxidoreductase, EC 1.5.1.-, 1.5.1.29, 1.5.1.38
   H+ + NADPH + FMN → NADP + flavin_mononucleotide reduced_C17H22N4O9P  (cytosol)
   Genes: peg_1625
Subsystem: Butirosin and neomycin biosynthesis

1. ATP:Sedoheptulose 7-phosphate 1-phosphotransferase, EC 2.7.1.11
   ATP + Sedoheptulose7-phosphate ⇌ Sedoheptulose 1,7-bisphosphate + ADP  (cytosol)
   Genes: peg_1837
Subsystem: sedoheptulose bisphosphate bypass

1. ATP synthase (four protons for one ATP), EC 3.6.3.14, 7.1.2.2
   ADP [cytosol] + 4 H+ [extracellular space] + Phosphate [cytosol] ⇌ 3 H+ [cytosol] + ATP [cytosol] + H2O [cytosol]
   Genes: peg_1495 and peg_1499 and peg_1498 and peg_1497 and peg_1496 and peg_1502 and peg_1501 and peg_1500
Subsystem: ATP biosynthesis

1. Pyrophosphate phosphohydrolase, EC 3.6.1.1
   PPi + H2O → 2 H+ + 2 Phosphate  (cytosol)
   Genes: peg_1798 or peg_752
Subsystem: (aminomethyl)phosphonate degradation

1. L-Tryptophan decarboxy-lyase, EC 4.1.1.105, 4.1.1.28
   H+ + L-Tryptophan → Tryptamine + CO2  (cytosol)
   Genes: peg_952
Subsystem: Tryptophan metabolism

1. L-2-amino-3-oxobutanoate decarboxylation (spontaneous)
   H+ + L-2-Amino-acetoacetate → CO2 + Aminoacetone  (cytosol)
   Genes: none (spontaneous)
Subsystem: aminopropanol phosphate biosynthesis II

1. glycerol transport in/out via diffusion reversible
   Glycerol [cytosol] ⇌ Glycerol [extracellular space]
   Genes: peg_977
Subsystem: glycerol degradation I